Gut microbiome atlas model msp_0227: Reactions with no subsystem (part 3 of 3)
Organism: [Eubacterium] sp. 36 13 & CAG:86 & RUG185 (metagenomic species pangenome msp_0227)
487 reactions.

- trdrd + Ribonucleoside diphosphate → H2O + 2'-Deoxyribonucleoside diphosphate + trdox in the cytosol. 2'-Deoxyribonucleoside diphosphate:oxidized-thioredoxin (EC 1.17.4.1), no gene assigned.
- Ribonucleoside triphosphate + trdrd → H2O + 2'-Deoxyribonucleoside triphosphate + trdox in the cytosol. 2'-Deoxyribonucleoside triphosphate:oxydized-thioredoxin (EC 1.17.4.2), no gene assigned.
- H2O + DGDG → Galactose + MGDG in the cytosol. Digalactosyl-diacylglycerol galactohydrolase (EC 3.2.1.22), no gene assigned.
- UDP-N-acetylglucosamine + N-Acetyl-D-glucosaminyldiphosphodolichol ⇌ UDP + Chitobiosyldiphosphodolichol in the cytosol. UDP-N-acetyl-D-glucosamine:N-acetyl-D-glucosaminyl diphosphodolichol (EC 2.4.1.141), no gene assigned.
- H2O + GM1 → Galactose + GM2 in the cytosol. D-Galactosyl-N-acetyl-D-galactosaminyl-(N-acetylneuraminyl)-D- (EC 3.2.1.23), no gene assigned.
- H2O + Cyanoglycoside → D-Glucose + Cyanohydrin in the cytosol. Cyanoglycoside glucohydrolase (EC 3.2.1.21), no gene assigned.
- cis-3-Chloro-2-propene-1-ol → 2 H+ + cis-3-Chloroallyl aldehyde in the cytosol. rxn06889 (EC 1.1.1.1), no gene assigned.
- 2 H+ + O2- + Reduced rubredoxin ⇌ H2O2 + Oxidized rubredoxin in the cytosol. rubredoxin:superoxide oxidoreductase (EC 1.15.1.2), no gene assigned.
- H2O + Amide → NH3 + Carboxylic acid in the cytosol. rxn07056 (EC 3.5.1.1, 3.5.1.2, 3.5.1.3, 3.5.1.4, 3.5.1.5, 3.5.1.6, 3.5.1.12, 3.5.1.19, 3.5.1.20, 3.5.1.29, 3.5.1.30, 3.5.1.35, 3.5.1.38, 3.5.1.42, 3.5.1.43, 3.5.1.44), no gene assigned.
- NH3 + Amide → H2O + H+ + Amidines in the cytosol. rxn07059 (EC 3.5.3.5, 3.5.3.6, 3.5.3.9, 3.5.3.12, 3.5.3.13), no gene assigned.
- UDPglucuronate + N-Acetyl-beta-D-galactosaminyl-(1->4)-beta-D- glucuronosylproteoglycan ⇌ UDP + beta-D-Glucuronosyl-(1->3)-N-acetyl-beta-D-galactosaminyl-(1->4)- beta-D-glucuronosylproteoglycan in the cytosol. alpha-D-glucuronate:N-acetyl-beta-D-galactosaminyl-(1->4)-beta-D- (EC 2.4.1.226), no gene assigned.
- 2 GTP ⇌ 2 PPi + cdiGMP in the cytosol. rxn07846 (EC 4.6.1.-), no gene assigned.
- NADPH + H+ + 3-oxo-cis-dodec-5-enoyl-[acyl-carrier protein] → NADP + (R)-3-hydroxy-cis-dodec-5-enoyl-[acyl-carrier protein] in the cytosol. 3-oxoacyl-[acyl-carrier-protein] reductase (n-C12:1) (EC 1.1.1.100), no gene assigned.
- NADPH + H+ + 3-oxo-cis-myristol-7-eoyl-[acyl-carrier protein] → NADP + (R)-3-hydroxy-cis-myristol-7-eoyl-[acyl-carrier protein] in the cytosol. 3-oxoacyl-[acyl-carrier-protein] reductase (n-C14:1) (EC 1.1.1.100), no gene assigned.
- NADPH + H+ + 3-oxo-cis-palm-9-eoyl-[acyl-carrier protein] → NADP + (R)-3-hydroxy-cis-palm-9-eoyl-[acyl-carrier protein] in the cytosol. 3-oxoacyl-[acyl-carrier-protein] reductase (n-C16:1) (EC 1.1.1.100), no gene assigned.
- NADPH + H+ + 3-Oxooctadecanoyl-[acyl-carrier protein] → NADP + R-3-Hydroxyoctadecanoyl-acyl-carrierprotein- in the cytosol. 3-oxoacyl-[acyl-carrier-protein] reductase (n-C18:0) (EC 1.1.1.100), no gene assigned.
- NADPH + H+ + 3-oxo-cis-vacc-11-enoyl-[acyl-carrier protein] → NADP + (R)-3-hydroxy-cis-vacc-11-enoyl-[acyl-carrier protein] in the cytosol. 3-oxoacyl-[acyl-carrier-protein] reductase (n-C18:1) (EC 1.1.1.100), no gene assigned.
- NADPH + H+ + Acetoacetyl-ACP → NADP + (R)-3-Hydroxyacyl-[acyl-carrier protein] in the cytosol. 3-oxoacyl-[acyl-carrier-protein] reductase (n-C4:0) (EC 1.1.1.100), no gene assigned.
- H2O + Arbutin-6P → D-glucose-6-phosphate + Quinol in the cytosol. Arbutin 6-phosphate glucohydrolase (EC 3.2.1.86), no gene assigned.
- S-Adenosyl-L-methionine + S + Dethiobiotin → L-Methionine + H+ + BIOT + 5'-Deoxyadenosine in the cytosol. Biotin synthase (EC 2.8.1.6), no gene assigned.
- 2 S-Adenosyl-L-methionine + phosphatidylethanolamine dihexadec-9enoyl → 2 S-Adenosyl-homocysteine + 3 H+ + cyclopropane phosphatidylethanolamine dihexadec-9,10-cyclo-anoyl in the cytosol. cyclopropane fatty acid synthase (Phosphatidylethanolamine, n-C16:0) (EC 2.1.1.79), no gene assigned.
- 2 S-Adenosyl-L-methionine + phosphatidylethanolamine dioctadec-11-enoyl → 2 S-Adenosyl-homocysteine + 3 H+ + cyclopropane phosphatidylethanolamine dioctadec-11,12-cyclo-anoyl in the cytosol. cyclopropane fatty acid synthase (Phosphatidylethanolamine, n-C18:0) (EC 2.1.1.79), no gene assigned.
- NADH + H+ + trans-3-cis-5-dodecenoyl-[acyl-carrier protein] → NAD + cis-dodec-5-enoyl-[acyl-carrier protein] in the cytosol. enoyl-[acyl-carrier-protein] reductase (NADH) (n-C12:1) (EC 1.3.1.9), no gene assigned.
- NADH + H+ + trans-3-cis-7-myristoleoyl-[acyl-carrier protein] → NAD + Tetradecenoyl-ACP in the cytosol. enoyl-[acyl-carrier-protein] reductase (NADH) (n-C14:1) (EC 1.3.1.9), no gene assigned.
- H2O + Tetradecenoyl-ACP → H+ + ACP + tetradecenoate in the cytosol. fatty-acyl-ACP hydrolase (EC 3.1.2.14), no gene assigned.
- NADH + H+ + trans-3-cis-9-palmitoleoyl-[acyl-carrier protein] → NAD + Hexadecenoyl-ACP in the cytosol. enoyl-[acyl-carrier-protein] reductase (NADH) (n-C16:1) (EC 1.3.1.9), no gene assigned.
- H2O + Hexadecenoyl-ACP → H+ + ACP + hexadecenoate in the cytosol. fatty-acyl-ACP hydrolase (EC 3.1.2.14), no gene assigned.
- NADH + H+ + trans-octadec-2-enoyl-[acyl-carrier protein] → NAD + Octadecanoyl-ACP in the cytosol. enoyl-[acyl-carrier-protein] reductase (NADH) (n-C18:0) (EC 1.3.1.9), no gene assigned.
- NADH + H+ + trans-3-cis-11-vacceoyl-[acyl-carrier protein] → NAD + Octadecenoyl-ACP in the cytosol. enoyl-[acyl-carrier-protein] reductase (NADH) (n-C18:1) (EC 1.3.1.9), no gene assigned.
- H2O + Octadecenoyl-ACP → H+ + ACP + octadecenoate in the cytosol. fatty-acyl-ACP hydrolase (EC 3.1.2.14), no gene assigned.
- H2O + (2E)-Octadecenoyl-CoA → (S)-3-Hydroxyoctadecanoyl-CoA in the cytosol. 3-hydroxyacyl-CoA dehydratase (3-hydroxyoctadecanoyl-CoA) (EC 4.2.1.17), no gene assigned.
- ATP + CoA + H+ + Decanoate → PPi + AMP + Decanoyl-CoA in the cytosol. fatty-acid-CoA ligase (decanoate transport via vectoral Co-A coupling) (EC 6.2.1.3), no gene assigned.
- ATP + CoA + H+ + Hexanoate → PPi + AMP + Hexanoyl-CoA in the cytosol. fatty-acid-CoA ligase (hexanoate transport via vectoral Co-A coupling) (EC 6.2.1.3), no gene assigned.
- ATP + CoA + H+ + octanoate → PPi + AMP + Octanoyl-CoA in the cytosol. fatty-acid-CoA ligase (octanoate transport via vectoral Co-A coupling) (EC 6.2.1.3), no gene assigned.
- H2O + Glycerophosphoserine → L-Serine + Glycerol-3-phosphate in the cytosol. Glycerophosphodiester phosphodiesterase (Glycerophosphoserine) (EC 3.1.4.46), no gene assigned.
- ADP-L-glycero-D-manno-heptose + glucosyl-glucosyl-galactosyl-glucosyl-inner core oligosaccharide lipid A ⇌ ADP + core oligosaccharide lipid A in the cytosol. heptosyltransferase IV (LPS core synthesis) (EC 2.4.1.56), no gene assigned.
- H2O + 1-Acyl-sn-glycero-3-phosphoethanolamine dodecanoyl → H+ + Glycerophosphoethanolamine + ddca in the cytosol. Lysophospholipase L1 (2-acylglycerophosphoethanolamine, n-C12:0) (periplasm) (EC 3.1.1.5), no gene assigned.
- H2O + 1-Acyl-sn-glycero-3-phosphoethanolamine tetradecanoyl → H+ + Glycerophosphoethanolamine + Myristic acid in the cytosol. Lysophospholipase L1 (2-acylglycerophosphoethanolamine, n-C14:0) (periplasm) (EC 3.1.1.5), no gene assigned.
- H2O + 1-Acyl-sn-glycero-3-phosphoethanolamine tetradec-7-enoyl → H+ + Glycerophosphoethanolamine + tetradecenoate in the cytosol. Lysophospholipase L1 (2-acylglycerophosphoethanolamine, n-C14:1) (periplasm) (EC 3.1.1.5), no gene assigned.
- H2O + 1-Acyl-sn-glycero-3-phosphoethanolamine hexadecanoyl → H+ + Palmitate + Glycerophosphoethanolamine in the cytosol. Lysophospholipase L1 (2-acylglycerophosphoethanolamine, n-C16:0) (periplasm) (EC 3.1.1.5), no gene assigned.
- H2O + 1-Acyl-sn-glycero-3-phosphoethanolamine hexadec-9-enoyl → H+ + Glycerophosphoethanolamine + hexadecenoate in the cytosol. Lysophospholipase L1 (2-acylglycerophosphoethanolamine, n-C16:1) (periplasm) (EC 3.1.1.5), no gene assigned.
- H2O + H+ + L-2-Lysophosphatidylethanolamine → Glycerophosphoethanolamine + ocdca in the cytosol. Lysophospholipase L1 (2-acylglycerophosphoethanolamine, n-C18:0) (periplasm) (EC 3.1.1.5), no gene assigned.
- H2O + L-2-Lysophosphatidylethanolamine → H+ + Glycerophosphoethanolamine + octadecenoate in the cytosol. Lysophospholipase L1 (2-acylglycerophosphoethanolamine, n-C18:1) (periplasm) (EC 3.1.1.5), no gene assigned.
- H2O + 1-Acyl-sn-glycero-3-phosphoglycerol dodecanoyl → H+ + ddca + Glycerophosphoglycerol in the cytosol. Lysophospholipase L1 (2-acylglycerophosphoglycerol, n-C12:0) (periplasm) (EC 3.1.1.5), no gene assigned.
- H2O + Glycerophosphoglycerol → Glycerol-3-phosphate + Glycerol in the cytosol. Glycerophosphodiester phosphodiesterase (Glycerophosphoglycerol) (EC 3.1.4.46), no gene assigned.
- H2O + 1-Acyl-sn-glycero-3-phosphoglycerol tetradecanoyl → H+ + Glycerophosphoglycerol + Myristic acid in the cytosol. Lysophospholipase L1 (2-acylglycerophosphoglycerol, n-C14:0) (periplasm) (EC 3.1.1.5), no gene assigned.
- H2O + 1-Acyl-sn-glycero-3-phosphoglycerol tetradec-7-enoyl → H+ + Glycerophosphoglycerol + tetradecenoate in the cytosol. Lysophospholipase L1 (2-acylglycerophosphoglycerol, n-C14:1) (periplasm) (EC 3.1.1.5), no gene assigned.
- H2O + 1-Acyl-sn-glycero-3-phosphoglycerol hexadecanoyl → H+ + Palmitate + Glycerophosphoglycerol in the cytosol. Lysophospholipase L1 (2-acylglycerophosphoglycerol, n-C16:0) (periplasm) (EC 3.1.1.5), no gene assigned.
- H2O + 1-Acyl-sn-glycero-3-phosphoglycerol hexadec-9-enoyl → H+ + Glycerophosphoglycerol + hexadecenoate in the cytosol. Lysophospholipase L1 (2-acylglycerophosphoglycerol, n-C16:1) (periplasm) (EC 3.1.1.5), no gene assigned.
- H2O + 1-Acyl-sn-glycero-3-phosphoglycerol octadecanoyl → H+ + ocdca + Glycerophosphoglycerol in the cytosol. Lysophospholipase L1 (2-acylglycerophosphoglycerol, n-C18:0) (periplasm) (EC 3.1.1.5), no gene assigned.
- H2O + 1-Acyl-sn-glycero-3-phosphoglycerol octadec-11-enoyl → H+ + Glycerophosphoglycerol + octadecenoate in the cytosol. Lysophospholipase L1 (2-acylglycerophosphoglycerol, n-C18:1) (periplasm) (EC 3.1.1.5), no gene assigned.
- H2O + 2-dodecanoyl-sn-glycerol 3-phosphate → H+ + Glycerol-3-phosphate + ddca in the cytosol. Lysophospholipase L2 (2-acylglycerophosphotidate, n-C12:0) (EC 3.1.1.5), no gene assigned.
- H2O + 2-tetradecanoyl-sn-glycerol 3-phosphate → H+ + Glycerol-3-phosphate + Myristic acid in the cytosol. Lysophospholipase L2 (2-acylglycerophosphotidate, n-C14:0) (EC 3.1.1.5), no gene assigned.
- H2O + 2-tetradec-7-enoyl-sn-glycerol 3-phosphate → H+ + Glycerol-3-phosphate + tetradecenoate in the cytosol. Lysophospholipase L2 (2-acylglycerophosphotidate, n-C14:1) (EC 3.1.1.5), no gene assigned.
- H2O + 2-hexadecanoyl-sn-glycerol 3-phosphate → H+ + Glycerol-3-phosphate + Palmitate in the cytosol. Lysophospholipase L2 (2-acylglycerophosphotidate, n-C16:0) (EC 3.1.1.5), no gene assigned.
- H2O + 2-hexadec-9-enoyl-sn-glycerol 3-phosphate → H+ + Glycerol-3-phosphate + hexadecenoate in the cytosol. Lysophospholipase L2 (2-acylglycerophosphotidate, n-C16:1) (EC 3.1.1.5), no gene assigned.
- H2O + 2-octadecanoyl-sn-glycerol 3-phosphate → H+ + Glycerol-3-phosphate + ocdca in the cytosol. Lysophospholipase L2 (2-acylglycerophosphotidate, n-C18:0) (EC 3.1.1.5), no gene assigned.
- H2O + 2-octadec-11-enoyl-sn-glycerol 3-phosphate → H+ + Glycerol-3-phosphate + octadecenoate in the cytosol. Lysophospholipase L2 (2-acylglycerophosphotidate, n-C18:1) (EC 3.1.1.5), no gene assigned.
- H2O + 2-Acyl-sn-glycero-3-phosphoethanolamine dodecanoyl → H+ + Glycerophosphoethanolamine + ddca in the cytosol. Lysophospholipase L2 (2-acylglycerophosphoethanolamine, n-C12:0) (EC 3.1.1.5), no gene assigned.
- H2O + 2-Acyl-sn-glycero-3-phosphoethanolamine tetradecanoyl → H+ + Glycerophosphoethanolamine + Myristic acid in the cytosol. Lysophospholipase L2 (2-acylglycerophosphoethanolamine, n-C14:0) (EC 3.1.1.5), no gene assigned.
- H2O + 2-Acyl-sn-glycero-3-phosphoethanolamine tetradec-7-enoyl → H+ + Glycerophosphoethanolamine + tetradecenoate in the cytosol. Lysophospholipase L2 (2-acylglycerophosphoethanolamine, n-C14:1) (EC 3.1.1.5), no gene assigned.
- H2O + 2-Acyl-sn-glycero-3-phosphoethanolamine (n-C16:0) → H+ + Palmitate + Glycerophosphoethanolamine in the cytosol. Lysophospholipase L2 (2-acylglycerophosphoethanolamine, n-C16:0) (EC 3.1.1.5), no gene assigned.
- H2O + 2-Acyl-sn-glycero-3-phosphoethanolamine hexadec-9-enoyl → H+ + Glycerophosphoethanolamine + hexadecenoate in the cytosol. Lysophospholipase L2 (2-acylglycerophosphoethanolamine, n-C16:1) (EC 3.1.1.5), no gene assigned.
- H2O + 2-Acyl-sn-glycero-3-phosphoethanolamine (n-C18:0) → H+ + Glycerophosphoethanolamine + ocdca in the cytosol. Lysophospholipase L2 (2-acylglycerophosphoethanolamine, n-C18:0) (EC 3.1.1.5), no gene assigned.
- H2O + 2-Acyl-sn-glycero-3-phosphoethanolamine octadec-11-enoyl → H+ + Glycerophosphoethanolamine + octadecenoate in the cytosol. Lysophospholipase L2 (2-acylglycerophosphoethanolamine, n-C18:1) (EC 3.1.1.5), no gene assigned.
- H2O + 2-Acyl-sn-glycero-3-phosphoglycerol dodecanoyl → H+ + ddca + Glycerophosphoglycerol in the cytosol. Lysophospholipase L2 (2-acylglycerophosphoglycerol, n-C12:0) (EC 3.1.1.5), no gene assigned.
- H2O + 2-Acyl-sn-glycero-3-phosphoglycerol tetradecanoyl → H+ + Glycerophosphoglycerol + Myristic acid in the cytosol. Lysophospholipase L2 (2-acylglycerophosphoglycerol, n-C14:0) (EC 3.1.1.5), no gene assigned.
- H2O + 2-Acyl-sn-glycero-3-phosphoglycerol tetradec-7-enoyl → H+ + Glycerophosphoglycerol + tetradecenoate in the cytosol. Lysophospholipase L2 (2-acylglycerophosphoglycerol, n-C14:1) (EC 3.1.1.5), no gene assigned.
- H2O + 2-Acyl-sn-glycero-3-phosphoglycerol hexadecanoyl → H+ + Palmitate + Glycerophosphoglycerol in the cytosol. Lysophospholipase L2 (2-acylglycerophosphoglycerol, n-C16:0) (EC 3.1.1.5), no gene assigned.
- H2O + 2-Acyl-sn-glycero-3-phosphoglycerol hexadec-9-enoyl → H+ + Glycerophosphoglycerol + hexadecenoate in the cytosol. Lysophospholipase L2 (2-acylglycerophosphoglycerol, n-C16:1) (EC 3.1.1.5), no gene assigned.
- H2O + 2-Acyl-sn-glycero-3-phosphoglycerol octadecanoyl → H+ + ocdca + Glycerophosphoglycerol in the cytosol. Lysophospholipase L2 (2-acylglycerophosphoglycerol, n-C18:0) (EC 3.1.1.5), no gene assigned.
- H2O + 2-Acyl-sn-glycero-3-phosphoglycerol octadec-11-enoyl → H+ + Glycerophosphoglycerol + octadecenoate in the cytosol. Lysophospholipase L2 (2-acylglycerophosphoglycerol, n-C18:1) (EC 3.1.1.5), no gene assigned.
- ATP + L-Lysine + H+ + tRNA(Lys) → PPi + AMP + L-Lysine-tRNA (Lys) in the cytosol. Lysyl-tRNA synthetase (EC 6.1.1.6), no gene assigned.
- H2O + two disacharide linked murein units, pentapeptide crosslinked tetrapeptide (A2pm->D-ala) (middle of chain) ⇌ Ala-Ala + two disacharide linked murein units, tripeptide crosslinked tetrapeptide (A2pm->D-ala) (middle of chain) in the cytosol. murein L,D-carboxypeptidase (murein5px4p) (periplasm) (EC 3.4.17.13), no gene assigned.
- H2O + two linked disacharide pentapeptide murein units (uncrosslinked, middle of chain) ⇌ Ala-Ala + two linked disacharide pentapeptide and tripeptide murein units (uncrosslinked, middle of chain) in the cytosol. murein L,D-carboxypeptidase (murein5p5p) (periplasm) (EC 3.4.17.13), no gene assigned.
- H2O + two disacharide linked murein units, pentapeptide corsslinked tripeptide (A2pm->A2pm) (middle of chain) ⇌ Ala-Ala + two disacharide linked murein units, tripeptide crosslinked tripeptide (A2pm->A2pm) (middle of chain) in the cytosol. murein L,D-carboxypeptidase (murein5px3p) (periplasm) (EC 3.4.17.13), no gene assigned.
- H2O + dIMP → Phosphate + H+ + Deoxyinosine in the cytosol. 5'-nucleotidase (dIMP) (EC 3.1.3.5), no gene assigned.
- H2O + GTP → H+ + Guanosine + Triphosphate in the cytosol. Nucleoside triphosphate tripolyhydrolase (EC 3.1.5.1), no gene assigned.
- ATP + Phosphate + H+ ⇌ ADP + PPi in the cytosol. polyphosphate kinase (EC 2.7.4.1), no gene assigned.
- H2O + ATP + GTP + Sulfate → Phosphate + PPi + GDP + APS in the cytosol. Sulfate adenyltransferase (EC 2.7.7.4), no gene assigned.
- H2O + UDP-N-acetylglucosamine → UMP + N-Acetyl-D-glucosamine1-phosphate in the cytosol. UDP-N-acetyl-D-glucosamine pyrophosphohydrolase (periplasm) (EC 3.6.1.45), no gene assigned.
- H2O + UDP-galactose → UMP + D-Galactose 1-phosphate in the cytosol. UDPgalactose pyrophosphohydrolase (EC 3.6.1.45), no gene assigned.
- H2O + UDPglucuronate → UMP + D-Glucuronate 1-phosphate in the cytosol. UDP-D-glucuronate pyrophosphohydrolase (periplasm) (EC 3.6.1.45), no gene assigned.
- NADH + H+ + L-Sorbose → NAD + D-Gulitol in the cytosol. L-sorbitol dehydrogenase (L-sorbose-producing) (EC 1.1.1.14), no gene assigned.
- Amylose ⇌ Glycogen in the cytosol. 1,4-alpha-glucan branching enzyme (EC 2.4.1.18), no gene assigned.
- Phosphate + H+ + Glycogen ⇌ Glucose-1-phosphate + glycogen(n-1) in the cytosol. cpd00155 phosphorylase (EC 2.4.1.1), no gene assigned.
- Phosphate + H+ + branching glycogen ⇌ Glucose-1-phosphate + glycogen(n-1)branch in the cytosol. glycogen phosphorylase (EC 2.4.1.1), no gene assigned.
- ADPglucose + glycogen(n-1) ⇌ ADP + Glycogen in the cytosol. glycogen synthase (ADPGlc) (EC 2.4.1.21), no gene assigned.
- Glycogen ⇌ branching glycogen in the cytosol. 1,4-alpha-glucan branching enzyme (glycogen -> bglycogen) (EC 2.4.1.18), no gene assigned.
- UDP-glucose + glycogen(n-1) ⇌ UDP + Glycogen in the cytosol. glycogen synthase (UDPGlc) (EC 2.4.1.11), no gene assigned.
- NADH + L-Glutamyl 5-phosphate ⇌ NAD + Phosphate + L-Glutamate5-semialdehyde in the cytosol. glutamate-5-semialdehyde dehydrogenase (EC 1.2.1.41), no gene assigned.
- ATP + CoA + H+ + hexacosanoate → PPi + AMP + Hexacosanoyl-CoA in the cytosol. fatty-acid--CoA ligase (n-C26:0), peroxisomal (EC 6.2.1.3), no gene assigned.
- ATP + CoA + H+ + tetracosanoate → PPi + AMP + Lignoceroyl-CoA in the cytosol. fatty-acid--CoA ligase (n-C24:0), peroxisomal (EC 6.2.1.3), no gene assigned.
- H2O + Octadecynoyl-ACP → H+ + ACP + octadecynoate in the cytosol. fatty-acyl-ACP hydrolase (EC 3.1.2.14), no gene assigned.
- ATP + CoA + H+ + octadecynoate → PPi + AMP + Octadecynoyl-CoA in the cytosol. fatty-acid--CoA ligase (octadecynoate) (EC 6.2.1.3), no gene assigned.
- H2O + trans-Hexacos-2-enoyl-CoA ⇌ (S)-3-Hydroxyhexacosyl-CoA in the cytosol. 3-hydroxyacyl-CoA dehydratase (3-hydroxyhexacosyl-CoA), peroxisomal (EC 4.2.1.17), no gene assigned.
- GDP-mannose + (alpha-D-mannosyl)2-beta-D-mannosyl-diacetylchitobiosyldiphosphodolichol ⇌ GDP + (alpha-D-mannosyl)3-beta-D-mannosyl-diacetylchitodiphosphodolichol in the cytosol. Glycolipid 1,2-alpha-D-mannosyltransferase, Golgi apparatus (EC 2.4.1.131), no gene assigned.
- GDP-mannose + (alpha-D-mannosyl)3-beta-D-mannosyl-diacetylchitodiphosphodolichol ⇌ GDP + (alpha-D-Mannosyl)4-beta-D-mannosyl-diacetylchitobiosyldiphosphodolichol in the cytosol. Glycolipid 1,2-alpha-D-mannosyltransferase, Golgi apparatus (EC 2.4.1.131), no gene assigned.
- S + Dethiobiotin → 2 H+ + BIOT in the cytosol. biotin synthase (EC 2.8.1.6), no gene assigned.
- AIR → Phosphate + Glycolaldehyde + Toxopyrimidine in the cytosol. 4-amino-5-hydroxymethyl-2-methylpyrimidine synthetase, no gene assigned.
- S-Adenosyl-L-methionine + Cytosine → S-Adenosyl-homocysteine + H+ + 5-Methylcytosine in the cytosol. cytosine 5-methyltransferase (EC 2.1.1.37), no gene assigned.
- 2,3-Dihydroxy-3-methylvalerate → H2O + (R)-2-Oxo-3-methylpentanoate in the cytosol. dihydroxy-acid dehydratase (2,3-dihydroxy-3-methylpentanoate) (EC 4.2.1.9), no gene assigned.
- Starch ⇌ Dextrin in the cytosol. alpha-amylase (EC 3.2.1.1), no gene assigned.
- 2 H2O + Arabinan ⇌ 3 L-Arabinose in the cytosol. alpha-N-arabinofuranosidase (EC 3.2.1.55), no gene assigned.
- H2O + Salicin-6P → D-glucose-6-phosphate + Saligenin in the cytosol. Salicin 6-phosphate glucohydrolase (EC 3.2.1.86), no gene assigned.
- H2O + 1,4-beta-D-Xylan ⇌ Xylose in the cytosol. xylan 1,4-beta-xylosidase (EC 3.2.1.37), no gene assigned.
- ATP + CoA + Fatty acid (Iso-C16:1) → PPi + AMP + Iso-C16:1 CoA in the cytosol. fatty-acid--CoA ligase (Iso-C16:1) (EC 6.2.1.3), no gene assigned.
- ATP + CoA + Fatty acid (Anteiso-C17:1) → PPi + AMP + Anteiso-C17:1 CoA in the cytosol. fatty-acid--CoA ligase (anteiso-C17:1) (EC 6.2.1.3), no gene assigned.
- ATP + CoA + Fatty acid (Iso-C17:1) → PPi + AMP + Iso-C17:1 CoA in the cytosol. fatty-acid--CoA ligase (Iso-C17:1) (EC 6.2.1.3), no gene assigned.
- H2O + CMP + H+ → NH3 + UMP in the cytosol. dCMP deaminase (CMP) (EC 3.5.4.12), no gene assigned.
- NAD + GTP → NADP + GDP in the cytosol. NAD kinase (GTP) (EC 2.7.1.23), no gene assigned.
- NAD + dGTP → NADP + dGDP in the cytosol. NAD kinase (dGTP) (EC 2.7.1.23), no gene assigned.
- NAD + TTP → NADP + dTDP in the cytosol. NAD kinase (dTTP) (EC 2.7.1.23), no gene assigned.
- H2O + ATP + Cbl ⇌ Phosphate + PPi + Calomide in the cytosol. cob(I)alamin adenosyltransferase (EC 2.5.1.17), no gene assigned.
- H2O + Phosphatidylglycerophosphate → Phosphate + H+ + Phospatidylglycerol (Ecoli) in the cytosol. Phosphatidylglycerol phosphate phosphatase (Ecoli) (EC 3.1.3.27), no gene assigned.
- 45 CDPglycerol + N-Acetyl-beta-D-mannosaminyl-1,4-N-acetyl-D- glucosaminyldiphosphoundecaprenol → 45 CMP + Prenol-45n teichoic acid in the cytosol. CDP-glycerol:poly(glycerophosphate) glycerophosphotransferase (EC 2.7.8.12), no gene assigned.
- 45 UDP-glucose + Prenol-45n teichoic acid → 45 UDP + Prenol-45n teichoic acid-glucose substituted in the cytosol. Poly(glycerol-phosphate) alpha-glucosyltransferase (EC 2.4.1.52), no gene assigned.
- Prenol-45n teichoic acid + Peptidoglycan polymer (n-1 subunits) → Undecaprenylphosphate + glycerol teichoic acid (n=45), linked, unsubstituted in the cytosol. Teichoic acid (unsubstituted) export (EC 3.6.3.40), no gene assigned.
- 24 CDPglycerol + Diglucosyl-1,2 dipalmitoylglycerol → 24 CMP + Palmitoyllipoteichoic acid (n=24), linked, unsubstituted in the cytosol. palmitoyl-lipoteichoic acid synthesis (n=24), linked, unsubstituted (EC 2.7.8.12), no gene assigned.
- 24 UDP-glucose + Palmitoyllipoteichoic acid (n=24), linked, unsubstituted → 24 UDP + Palmitoyllipoteichoic acid (n=24), linked, glucose substituted in the cytosol. palmitoyl-lipoteichoic acid synthesis (n=24), linked, glucose substituted (EC 2.4.1.52), no gene assigned.
- 24 CDPglycerol + Diglucosyl-1,2 dimyristoylglycerol → 24 CMP + Myristoyllipoteichoic acid (n=24), linked, unsubstituted in the cytosol. myristoyl-lipoteichoic acid synthesis (n=24), linked, unsubstituted (EC 2.7.8.12), no gene assigned.
- 24 UDP-glucose + Myristoyllipoteichoic acid (n=24), linked, unsubstituted → 24 UDP + Myristoyllipoteichoic acid (n=24), linked, glucose substituted in the cytosol. myristoyl-lipoteichoic acid synthesis (n=24), linked, glucose substituted (EC 2.4.1.52), no gene assigned.
- 24 CDPglycerol + Diglucosyl-1,2 distearoylglycerol → 24 CMP + Stearoyllipoteichoic acid (n=24), linked, unsubstituted in the cytosol. stearoyl-lipoteichoic acid synthesis (n=24), linked, unsubstituted (EC 2.7.8.12), no gene assigned.
- 24 UDP-glucose + Stearoyllipoteichoic acid (n=24), linked, unsubstituted → 24 UDP + Stearoyllipoteichoic acid (n=24), linked, glucose substituted in the cytosol. stearoyl-lipoteichoic acid synthesis (n=24), linked, glucose substituted (EC 2.4.1.52), no gene assigned.
- 24 CDPglycerol + Diglucosyl-1,2 diisoheptadecanoylglycerol → 24 CMP + Isoheptadecanoyllipoteichoic acid (n=24), linked, unsubstituted in the cytosol. isoheptadecanoyl-lipoteichoic acid synthesis (n=24), linked, unsubstituted (EC 2.7.8.12), no gene assigned.
- 24 UDP-glucose + Isoheptadecanoyllipoteichoic acid (n=24), linked, unsubstituted → 24 UDP + Isoheptadecanoyllipoteichoic acid (n=24), linked, glucose substituted in the cytosol. isoheptadecanoyl-lipoteichoic acid synthesis (n=24), linked, glucose substituted (EC 2.4.1.52), no gene assigned.
- 24 CDPglycerol + Diglucosyl-1,2 dianteisoheptadecanoylglycerol → 24 CMP + Anteisoheptadecanoyllipoteichoic acid (n=24), linked, unsubstituted in the cytosol. anteisoheptadecanoyl-lipoteichoic acid synthesis (n=24), linked, unsubstituted (EC 2.7.8.12), no gene assigned.
- 24 UDP-glucose + Anteisoheptadecanoyllipoteichoic acid (n=24), linked, unsubstituted → 24 UDP + Anteisoheptadecanoyllipoteichoic acid (n=24), linked, glucose substituted in the cytosol. anteisoheptadecanoyl-lipoteichoic acid synthesis (n=24), linked, glucose substituted (EC 2.4.1.52), no gene assigned.
- 24 CDPglycerol + Diglucosyl-1,2 diisotetradecanoylglycerol → 24 CMP + Isotetradecanoyllipoteichoic acid (n=24), linked, unsubstituted in the cytosol. isotetradecanoyl-lipoteichoic acid synthesis (n=24), linked, unsubstituted (EC 2.7.8.12), no gene assigned.
- 24 UDP-glucose + Isotetradecanoyllipoteichoic acid (n=24), linked, unsubstituted → 24 UDP + Isotetradecanoyllipoteichoic acid (n=24), linked, glucose substituted in the cytosol. isotetradecanoyl-lipoteichoic acid synthesis (n=24), linked, glucose substituted (EC 2.4.1.52), no gene assigned.
- 24 CDPglycerol + Diglucosyl-1,2 diisopentadecanoylglycerol → 24 CMP + Isopentadecanoyllipoteichoic acid (n=24), linked, unsubstituted in the cytosol. isopentadecanoyl-lipoteichoic acid synthesis (n=24), linked, unsubstituted (EC 2.7.8.12), no gene assigned.
- 24 UDP-glucose + Isopentadecanoyllipoteichoic acid (n=24), linked, unsubstituted → 24 UDP + Isopentadecanoyllipoteichoic acid (n=24), linked, glucose substituted in the cytosol. isopentadecanoyl-lipoteichoic acid synthesis (n=24), linked, glucose substituted (EC 2.4.1.52), no gene assigned.
- 24 CDPglycerol + Diglucosyl-1,2 dianteisopentadecanoylglycerol → 24 CMP + Anteisopentadecanoyllipoteichoic acid (n=24), linked, unsubstituted in the cytosol. anteisopentadecanoyl-lipoteichoic acid synthesis (n=24), linked, unsubstituted (EC 2.7.8.12), no gene assigned.
- 24 UDP-glucose + Anteisopentadecanoyllipoteichoic acid (n=24), linked, unsubstituted → 24 UDP + Anteisopentadecanoyllipoteichoic acid (n=24), linked, glucose substituted in the cytosol. anteisopentadecanoyl-lipoteichoic acid synthesis (n=24), linked, glucose substituted (EC 2.4.1.52), no gene assigned.
- 24 CDPglycerol + Diglucosyl-1,2 diisohexadecanoylglycerol → 24 CMP + Isohexadecanoyllipoteichoic acid (n=24), linked, unsubstituted in the cytosol. isohexadecanoyl-lipoteichoic acid synthesis (n=24), linked, unsubstituted (EC 2.7.8.12), no gene assigned.
- 24 UDP-glucose + Isohexadecanoyllipoteichoic acid (n=24), linked, unsubstituted → 24 UDP + Isohexadecanoyllipoteichoic acid (n=24), linked, glucose substituted in the cytosol. isohexadecanoyl-lipoteichoic acid synthesis (n=24), linked, glucose substituted (EC 2.4.1.52), no gene assigned.
- ATP + CoA + H+ + fa1 → PPi + AMP + Iso-C14:0 CoA in the cytosol. fatty-acid--CoA ligase (Iso-C14:0) (EC 6.2.1.3), no gene assigned.
- ATP + CoA + H+ + fa4 → PPi + AMP + Anteiso-C15:0 CoA in the cytosol. fatty-acid--CoA ligase (anteiso-C15:0) (EC 6.2.1.3), no gene assigned.
- ATP + CoA + H+ + fa3 → PPi + AMP + Iso-C15:0 CoA in the cytosol. fatty-acid--CoA ligase (Iso-C15:0) (EC 6.2.1.3), no gene assigned.
- ATP + CoA + H+ + fa6 → PPi + AMP + Iso-C16:0 CoA in the cytosol. fatty-acid--CoA ligase (Iso-C16:0) (EC 6.2.1.3), no gene assigned.
- ATP + CoA + H+ + fa12 → PPi + AMP + Anteiso-C17:0 CoA in the cytosol. fatty-acid--CoA ligase (anteiso-C17:0) (EC 6.2.1.3), no gene assigned.
- ATP + CoA + H+ + fa11 → PPi + AMP + Iso-C17:0 CoA in the cytosol. fatty-acid--CoA ligase (Iso-C17:0) (EC 6.2.1.3), no gene assigned.
- S-Adenosyl-L-methionine + tRNA guanine → S-Adenosyl-homocysteine + H+ + tRNA containing N1-methylguanine in the cytosol. S-Adenosyl-L-methionine:tRNA (guanine-N1-)-methyltransferase (EC 2.1.1.31), no gene assigned.
- S-Adenosyl-L-methionine + tRNA guanine → S-Adenosyl-homocysteine + tRNA containing N7-methylguanine in the cytosol. S-Adenosyl-L-methionine:tRNA (guanine-N7-)-methyltransferase (EC 2.1.1.33), no gene assigned.
- H2O + Penicillin G → H+ + Benzylpenicilloic acid in the cytosol. rxn11599 (EC 3.5.2.6), no gene assigned.
- Fe2+ + Protoporphyrin ⇌ Heme + 2 H+ in the cytosol. ferrochelatase, no gene assigned.
- NADPH + H+ + 3-Oxodecanoyl-CoA ⇌ NADP + (R)-Hydroxydecanoyl-CoA in the cytosol. (3R)-3-Hydroxyacyl-CoA:NADP+ oxidoreductase (EC 1.1.1.36), no gene assigned.
- NADPH + H+ + 3-Oxododecanoyl-CoA ⇌ NADP + (R)-3-Hydroxydodecanoyl-CoA in the cytosol. (R)-Hydroxyacyl-CoA:NADP oxidoreductase (EC 1.1.1.36), no gene assigned.
- NADPH + H+ + 3-Oxotetradecanoyl-CoA ⇌ NADP + (R)-3-hydroxytetradecanoyl-coa in the cytosol. (3R)-3-Hydroxyacyl-CoA:NADP+ oxidoreductase (EC 1.1.1.36), no gene assigned.
- NADPH + H+ + 3-Oxohexanoyl-CoA ⇌ NADP + (R)-Hydroxyhexanoyl-CoA in the cytosol. (3R)-3-Hydroxyacyl-CoA:NADP+ oxidoreductase (EC 1.1.1.36), no gene assigned.
- NADPH + H+ + 3-Oxooctanoyl-CoA ⇌ NADP + (R)-Hydroxyoctanoyl-CoA in the cytosol. (3R)-3-Hydroxyacyl-CoA:NADP+ oxidoreductase (EC 1.1.1.36), no gene assigned.
- PPi + AICAR ⇌ PRPP + C04051 in the cytosol. adenine phosphoribosyltransferase (EC 2.4.2.7), no gene assigned.
- H2O + Crotonyl-CoA ⇌ 3-Hydroxybutyryl-CoA in the cytosol. 3-Hydroxybutyryl-CoA-hydratase, no gene assigned.
- NAD + 3-Hydroxybutyryl-CoA ⇌ NADH + H+ + Acetoacetyl-CoA in the cytosol. 3-Hydroxybutyryl-CoA-reductase, no gene assigned.
- NADP + H+ + ferrodoxin (reduced form 4:2) ⇌ NADPH + ferrodoxin (oxidized form 4:2) in the cytosol. ferredoxin-NADP reductase (EC 1.18.1.2), no gene assigned.
- L-Proline + Ubiquinone-8 → H+ + 1-Pyrroline-5-carboxylate + Ubiquinol-8 in the cytosol. proline oxidase (EC 1.5.1.2), no gene assigned.
- 2 Undecaprenyl-diphospho-N-acetylmuramoyl--N-acetylglucosamine-L-ala-D-glu-meso-2-6-diaminopimeloyl-D-ala-D-ala → 2 H+ + 2 Bactoprenyl diphosphate + two linked disacharide pentapeptide murein units (uncrosslinked, middle of chain) in the cytosol. Peptidoglycan subunit synthesis, no gene assigned.
- ATP + N-Acetyl-D-hexosamine ⇌ ADP + N-Acetyl-alpha-D-hexosamine 1-phosphate in the cytosol. ATP:N-acetyl-D-hexosamine 1-phosphotransferase (EC 2.7.1.162), no gene assigned.
- ATP + tRNA uridine + C15812 ⇌ PPi + AMP + C15811 + tRNA containing s2U in the cytosol. [enzyme]-S-sulfanylcysteine:tRNA-uridine sulfurtransferase(ATP-hydrolysing) (EC 2.8.1.4), no gene assigned.
- ATP + Protein tyrosine → ADP + Protein tyrosine phosphate in the cytosol. ATP:[protein]-L-tyrosine O-phosphotransferase (receptor-type) (EC 2.7.10.1, 2.7.10.2, 2.7.12.1, 2.7.12.2), no gene assigned.
- H2O + Protein tyrosine phosphate → Phosphate + H+ + Protein tyrosine in the cytosol. Protein-tyrosine-phosphate phosphohydrolase (EC 3.1.3.48), no gene assigned.